L-homocysteine biosynthesis in an organism or community that the file does not name
Subsystem of SRR22360825_bin.2 (ParkinsonLab/Chicken_microbiome), a genome-scale metabolic model of an organism or community that the file does not name. It holds 3 reactions and 1 gene.

- MTTL + O-Acetyl-L-homoserine -> H+ + L-Methionine + Acetate in the cytosol. O-acetyl-L-homoserine:methanethiol 3-amino-3-carboxypropyltransferase (EC 2.5.1.49), encoded by k141_154584_706_1962.
- O-Acetyl-L-homoserine + H2S -> Acetate + Homocysteine in the cytosol. O-acetyl-L-homoserine:hydrogen sulfide S-(3-amino-3-carboxypropyl)transferase (EC 2.5.1.49), encoded by k141_154584_706_1962.
- O-Acetyl-L-serine + H2S2O3 + trdrd -> H+ + Acetate + L-Cysteine + Sulfite + trdox in the cytosol. O3-acetyl-L-serine:thiosulfate 2-amino-2-carboxyethyltransferase (reducing, L-cysteine-forming) (EC 2.5.1.49), encoded by k141_154584_706_1962.